One subsystem of Path2Models BMID000000142242, a genome-scale metabolic model of Streptococcus pneumoniae serotype 1 (strain INV104): 30 reactions and 41 genes.
The model assigns no subsystems; reactions are grouped by the KEGG pathway of their KEGG reaction, so a group may be only a fragment of its pathway. Arrows are two-way because the pipeline did not curate directions.

1. UDP-glucose 4-epimerase, EC 5.1.3.2
   UDP-D-glucose(2-) <=> UDP-alpha-D-galactose  (intracellular)
   Genes: INV104_13750 or INV104_16050

2. UDP-glucose:alpha-D-galactose-1-phosphate uridylyltransferase, EC 2.7.7.12
   alpha-D-galactose 1-phosphate(2-) + UDP-D-glucose(2-) <=> alpha-D-glucose 1-phosphate(2-) + UDP-alpha-D-galactose  (intracellular)
   Genes: INV104_15910

3. alpha-D-Glucose 1-phosphate 1,6-phosphomutase, EC 5.4.2.10, 5.4.2.2, 5.4.2.5, 5.4.2.6, 5.4.2.8
   alpha-D-glucose 6-phosphate(2-) <=> alpha-D-glucose 1-phosphate(2-)  (intracellular)
   Genes: INV104_12720

4. UTP:alpha-D-glucose-1-phosphate uridylyltransferase, EC 2.7.7.9
   H(+) + diphosphate(3-) + UDP-D-glucose(2-) <=> H(+) + UTP (3-) + alpha-D-glucose 1-phosphate(2-)  (intracellular)
   Genes: INV104_18040

5. ATP:alpha-D-glucose-1-phosphate adenylyltransferase, EC 2.7.7.27
   H(+) + ATP + alpha-D-glucose 1-phosphate(2-) <=> diphosphate(3-) + ADP-D-glucose  (intracellular)
   Genes: INV104_09710 or INV104_09720

6. UTP:N-acetyl-alpha-D-glucosamine-1-phosphate uridylyltransferase, EC 2.7.7.23
   H(+) + diphosphate(3-) + UDP-N-acetyl-alpha-D-glucosamine(2-) <=> H(+) + UTP (3-) + N-acetyl-alpha-D-glucosamine 1-phosphate(2-)  (intracellular)
   Genes: INV104_08490

7. Acetyl-CoA:D-glucosamine-1-phosphate N-acetyltransferase, EC 2.3.1.157
   H(+) + CoA + N-acetyl-alpha-D-glucosamine 1-phosphate(2-) <=> acetyl-CoA(4-) + alpha-D-glucosamine 1-phosphate(1-)  (intracellular)
   Genes: INV104_08490

8. acetyl-CoA:D-glucosamine-6-phosphate N-acetyltransferase, EC 2.3.1.4
   H(+) + CoA + N-acetyl-D-glucosamine 6-phosphate <=> acetyl-CoA(4-) + 2-ammonio-2-deoxy-D-glucopyranose 6-phosphate(1-)  (intracellular)
   Genes: INV104_17720

9. L-glutamine:D-fructose-6-phosphate isomerase (deaminating), EC 2.6.1.16
   L-glutamine zwitterion + beta-D-fructofuranose 6-phosphate(2-) <=> 2-ammonio-2-deoxy-D-glucopyranose 6-phosphate(1-) + L-glutamate  (intracellular)
   Genes: INV104_02250 or INV104_12080

10. D-glucosamine-6-phosphate aminohydrolase (ketol isomerizing), EC 3.5.99.6
   H2O + 2-ammonio-2-deoxy-D-glucopyranose 6-phosphate(1-) <=> NH4(+) + beta-D-fructofuranose 6-phosphate(2-)  (intracellular)
   Genes: INV104_12080 or INV104_02250

11. alpha-D-Glucose 6-phosphate ketol-isomerase, EC 5.3.1.9
   beta-D-fructofuranose 6-phosphate(2-) <=> alpha-D-glucose 6-phosphate(2-)  (intracellular)
   Genes: INV104_17850

12. Protein-N(pai)-phosphohistidine:sugar N(pai)-phosphotransferase, EC 2.7.1.69
   2 H(+) + alpha-D-glucose 6-phosphate(2-) + Protein histidine <=> D-glucopyranose + Protein N(pi)-phospho-L-histidine  (intracellular)
   Genes: INV104_06310 or INV104_14340

13. Protein-N(pai)-phosphohistidine:sugar N(pai)-phosphotransferase, EC 2.7.1.69
   2 H(+) + D-mannopyranose 6-phosphate(2-) + Protein histidine <=> D-mannopyranose + Protein N(pi)-phospho-L-histidine  (intracellular)
   Genes: INV104_00510 or INV104_00520 or INV104_00530 or INV104_00540 or INV104_02390 or INV104_02400 or INV104_02410 or INV104_18650 or INV104_18660 or INV104_18670 or INV104_18680

14. Protein-N(pai)-phosphohistidine:sugar N(pai)-phosphotransferase, EC 2.7.1.69
   2 H(+) + N-acetyl-beta-muramate 6-phosphate + Protein histidine <=> N-acetylmuramate + Protein N(pi)-phospho-L-histidine  (intracellular)
   Genes: INV104_06310

15. ATP:D-mannose 6-phosphotransferase, EC 2.7.1.1, 2.7.1.7
   H(+) + D-mannopyranose 6-phosphate(2-) + ADP <=> D-mannopyranose + ATP  (intracellular)
   Genes: INV104_00510 or INV104_00520 or INV104_00530 or INV104_00540 or INV104_02390 or INV104_02400 or INV104_02410 or INV104_18650 or INV104_18660 or INV104_18670 or INV104_18680

16. ATP:alpha-D-glucose 6-phosphotransferase, EC 2.7.1.1, 2.7.1.2
   H(+) + alpha-D-glucose 6-phosphate(2-) + ADP <=> ATP + alpha-D-glucose  (intracellular)
   Genes: INV104_05590

17. Polyphosphate:D-glucose 6-phosphotransferase, EC 2.7.1.63
   an oligophosphate + alpha-D-glucose <=> an oligophosphate + alpha-D-glucose 6-phosphate(2-)  (intracellular)
   Genes: INV104_05590

18. ATP:D-fructose 6-phosphotransferase, EC 2.7.1.1, 2.7.1.4
   H(+) + ADP + beta-D-fructofuranose 6-phosphate(2-) <=> beta-D-fructofuranose + ATP  (intracellular)
   Genes: INV104_14670

19. D-mannose-6-phosphate aldose-ketose-isomerase, EC 5.3.1.8
   beta-D-fructofuranose 6-phosphate(2-) <=> D-mannopyranose 6-phosphate(2-)  (intracellular)
   Genes: INV104_06120

20. N-Acetyl-D-glucosamine-6-phosphate amidohydrolase, EC 3.5.1.25
   H2O + N-acetyl-D-glucosamine 6-phosphate <=> acetate + 2-ammonio-2-deoxy-D-glucopyranose 6-phosphate(1-)  (intracellular)
   Genes: INV104_17720

21. D-Glucosamine 1-phosphate 1,6-phosphomutase, EC 5.4.2.10, 5.4.2.2
   alpha-D-glucosamine 1-phosphate(1-) <=> 2-ammonio-2-deoxy-D-glucopyranose 6-phosphate(1-)  (intracellular)
   Genes: INV104_13320

22. UTP:alpha-D-galactose-1-phosphate uridylyltransferase, EC 2.7.7.10
   H(+) + diphosphate(3-) + UDP-alpha-D-galactose <=> H(+) + UTP (3-) + alpha-D-galactose 1-phosphate(2-)  (intracellular)
   Genes: INV104_15910

23. ATP:D-galactose 1-phosphotransferase, EC 2.7.1.6
   H(+) + alpha-D-galactose 1-phosphate(2-) + ADP <=> ATP + D-galactopyranose  (intracellular)
   Genes: INV104_15920

24. Phosphoenolpyruvate:UDP-N-acetyl-D-glucosamine 1-carboxyvinyl-transferase, EC 2.5.1.7
   UDP-N-acetyl-alpha-D-glucosamine(2-) + phosphoenolpyruvate <=> UDP-N-acetyl-3-O-(1-carboxylatovinyl)-alpha-D-glucosamine + phosphate  (intracellular)
   Genes: INV104_09350 or INV104_16890

25. UDP-N-acetylmuramate:NADP+ oxidoreductase, EC 1.1.1.158
   H(+) + NADH(2-) + UDP-N-acetyl-3-O-(1-carboxylatovinyl)-alpha-D-glucosamine <=> UDP-N-acetyl-alpha-D-muramate + NAD(+)  (intracellular)
   Genes: INV104_11840

26. UDP-glucose:NAD+ 6-oxidoreductase, EC 1.1.1.22
   H2O + UDP-D-glucose(2-) + 2 NAD(+) <=> 3 H(+) + 2 NADH(2-) + UDP-alpha-D-glucuronate(3-)  (intracellular)
   Genes: INV104_01140 or INV104_03080

27. UDP-N-acetylmuramate:NADP+ oxidoreductase, EC 1.1.1.158
   H(+) + UDP-N-acetyl-3-O-(1-carboxylatovinyl)-alpha-D-glucosamine + NADPH <=> NADP(+) + UDP-N-acetyl-alpha-D-muramate  (intracellular)
   Genes: INV104_11840

28. N-Acetyl-D-glucosamine 6-phosphate 2-epimerase, EC 5.1.3.9
   N-acetyl-D-glucosamine 6-phosphate <=> N-acetyl-D-mannosamine-6-phosphate  (intracellular)
   Genes: INV104_07430 or INV104_11320 or INV104_14350

29. chitobiose N-acetylglucosaminohydrolase, EC 3.2.1.52
   N,N'-diacetylchitobiose + H2O <=> 2 N-acetyl-D-glucosamine  (intracellular)
   Genes: INV104_00480

30. D-Mannitol:NAD+ 2-oxidoreductase, EC 4.1.3.3
   pyruvate + N-acetyl-alpha-D-mannosamine <=> N-acetylneuraminate  (intracellular)
   Genes: INV104_07440 or INV104_14270

Subsystem: Amino sugar and nucleotide sugar metabolism